# phospholipid biosynthesis (CL(18:1(9Z)/16:1(9Z)/18:1(9Z)/16:1(9Z)))

Organism: Pseudomonas aeruginosa PAO1
Source: PAMDB

## Proteins
Cardiolipin synthase (cls, PA5394); Glycerol-3-phosphate acyltransferase (plsB, PA3673)

## Metabolites
Coenzyme A; Phosphate; Dihydroxyacetone phosphate; Water; NADP; NADPH; Pyrophosphate; CL(18:1(9Z)/16:1(9Z)/18:1(9Z)/16:1(9Z)); Hydrogen Ion; Cytidine triphosphate; Cytidine monophosphate; PG(18:1(9Z)/16:1(9Z)); Glycerol 3-phosphate; Glycerol; Stearoyl-CoA